# Cardiolipin Biosynthesis CL(i-14:0/i-12:0/a-17:0/i-21:0) (SMP0061716, PW062668)

Organism: Homo sapiens
Category: Disease

## Summary
Cardiolipin (CL) is an important component of the inner mitochondrial membrane where it constitutes about 20% of the total lipid composition. It is essential for the optimal function of numerous enzymes that are involved in mitochondrial energy metabolism. (Wikipedia) Cardiolipin biosynthesis occurs mainly in the mitochondria, but there also exists an alternative synthesis route for CDP-diacylglycerol that takes place in the endoplasmic reticulum. This second route may supplement this pathway. All membrane-localized enzymes are coloured dark green in the image. First, dihydroxyacetone phosphate (or glycerone phosphate) from glycolysis is used by the cytosolic enzyme glycerol-3-phosphate dehydrogenase [NAD(+)] to synthesize sn-glycerol 3-phosphate. Second, the mitochondrial outer membrane enzyme glycerol-3-phosphate acyltransferase esterifies an acyl-group to the sn-1 position of sn-glycerol 3-phosphate to form 1-acyl-sn-glycerol 3-phosphate (lysophosphatidic acid or LPA). Third, the enzyme 1-acyl-sn-glycerol-3-phosphate acyltransferase converts LPA into phosphatidic acid (PA or 1,2-diacyl-sn-glycerol 3-phosphate) by esterifying an acyl-group to the sn-2 position of the glycerol backbone. PA is then transferred to the inner mitochondrial membrane to continue cardiolipin synthesis. Fourth, magnesium-dependent phosphatidate cytidylyltransferase catalyzes the conversion of PA into CDP-diacylglycerol. Fifth, CDP-diacylglycerol--glycerol-3-phosphate 3-phosphatidyltransferase synthesizes phosphatidylglycerophosphate (PGP). Sixth, phosphatidylglycerophosphatase and protein-tyrosine phosphatase dephosphorylates PGP to form phosphatidylglycerol (PG). Last, cardiolipin synthase catalyzes the synthesis of cardiolipin by transferring a phosphatidyl group from a second CDP-diacylglycerol to PG. It requires a divalent metal cation cofactor. Newly synthesized cardiolipins undergo remodeling, a process carried out by the enzyme tafazzin. A mutated tafazzin gene disrupts this post-synthetic remodeling and causes Barth syndrome (BTHS), an X-linked human disease (PMID: 16973164). BTHS patients seem to lack acyl specificity and consequently, many potential cardiolipin species can exist (PMID: 16226238).

## Steps
1. NADH + Dihydroxyacetone phosphate + Hydrogen Ion => NAD + Glycerol 3-phosphate; catalysed by Glycerol-3-phosphate dehydrogenase [NAD(+)], cytoplasmic (GPD1)
2. Isotetradecanoyl-CoA + Glycerol 3-phosphate => Coenzyme A + LPA(i-14:0/0:0); catalysed by Glycerol-3-phosphate acyltransferase 1, mitochondrial (GPAM)
3. LPA(i-14:0/0:0) + Isododecanoyl-CoA => Coenzyme A + PA(i-14:0/i-12:0); catalysed by 1-acyl-sn-glycerol-3-phosphate acyltransferase epsilon (AGPAT5)
4. PA(i-14:0/i-12:0) + Cytidine triphosphate => CDP-DG(i-14:0/i-12:0) + Pyrophosphate; catalysed by Phosphatidate cytidylyltransferase 2 (CDS2); EC 2.7.7.41
5. CDP-DG(i-14:0/i-12:0) + Glycerol 3-phosphate => Cytidine monophosphate + PGP(i-14:0/i-12:0); catalysed by CDP-diacylglycerol--glycerol-3-phosphate 3-phosphatidyltransferase, mitochondrial (PGS1); EC 2.7.8.5
6. Water + PGP(i-14:0/i-12:0) => PG(i-14:0/i-12:0) + Phosphate; catalysed by Phosphatidylglycerophosphatase and protein-tyrosine phosphatase 1 (PTPMT1)
7. PG(i-14:0/i-12:0) + CDP-DG(a-17:0/i-21:0) => Cytidine monophosphate + CL(i-14:0/i-12:0/a-17:0/i-21:0); catalysed by Cardiolipin synthase (CRLS1)

## Linked pathways
Glycolysis via Dihydroxyacetone phosphate

## Proteins
Phosphatidate cytidylyltransferase 2 (CDS2, O95674); Cardiolipin synthase (CRLS1, Q9UJA2); CDP-diacylglycerol--glycerol-3-phosphate 3-phosphatidyltransferase, mitochondrial (PGS1, Q32NB8); Glycerol-3-phosphate acyltransferase 1, mitochondrial (GPAM, Q9HCL2); Glycerol-3-phosphate dehydrogenase [NAD(+)], cytoplasmic (GPD1, P21695); Phosphatidylglycerophosphatase and protein-tyrosine phosphatase 1 (PTPMT1, Q8WUK0); 1-acyl-sn-glycerol-3-phosphate acyltransferase epsilon (AGPAT5, Q9NUQ2)

## Metabolites
CDP-DG(a-17:0/i-21:0); CDP-DG(i-14:0/i-12:0); CL(i-14:0/i-12:0/a-17:0/i-21:0); Coenzyme A; Cytidine monophosphate; Cytidine triphosphate; Dihydroxyacetone phosphate; Glycerol 3-phosphate; Hydrogen Ion; Isododecanoyl-CoA; Isotetradecanoyl-CoA; LPA(i-14:0/0:0); NAD; NADH; PA(i-14:0/i-12:0); PG(i-14:0/i-12:0); PGP(i-14:0/i-12:0); Phosphate; Pyrophosphate; Water

## References
PMID 16678169, PMID 21173190, PMID 22409430, PMID 18238778, PMID 16460752, PMID 24549054, PMID 7772607, PMID 14702039, PMID 17974005